metaCycRxns (SysBioChalmers/RAVEN): propanoyl-CoA degradation II
Organism: an organism or community that the file does not name
5 reactions.

1. propionyl-CoA oxidase, EC 1.3.3.6
   O2 + Propionyl-CoA => Acrylyl-CoA + H2O2
   Evidence: PMID 24497638

2. 3-Hydroxypropionyl-CoA hydro-lyase, EC 4.2.1.116
   3-Hydroxypropanoyl-CoA <=> Acrylyl-CoA + H2O

3. rxn02261, EC 3.1.2.4
   3-Hydroxypropanoyl-CoA + H2O => Hydracrylic acid + CoA + H+

4. 3-hydroxypropanoate:NAD+ oxidoreductase, EC 1.1.1.59
   Hydracrylic acid + NAD => 3-Oxopropanoate + NADH + H+

5. 3-Oxopropanoate:NAD+ oxidoreductase (decarboxylating,, EC 1.2.1.18
   CoA + 3-Oxopropanoate + NAD => Acetyl-CoA + CO2 + NADH